A KEGG organism pathway
Organism: Bartonella quintana Toulouse (Prokaryotes > Bacteria > Alphaproteobacteria > Bartonella)
Projected from a reference pathway through KEGG orthologs, so not all of it need apply to this organism.

Reaction sequence 1 (genes listed for only part of it)
(1) Tetrahydrofolate <=> 5,10-Methylenetetrahydrofolate. 5,10-Methylenetetrahydrofolate + Glycine + H2O <=> Tetrahydrofolate + L-Serine (R00945, EC 2.1.2.1). Catalysed by glycine hydroxymethyltransferase: glyA (BQ05390).
(2) 5,10-Methylenetetrahydrofolate <=> 5,10-Methenyltetrahydrofolate. 5,10-Methylenetetrahydrofolate + NADP+ <=> 5,10-Methenyltetrahydrofolate + NADPH (R01220, EC 1.5.1.5). Catalysed by methylenetetrahydrofolate dehydrogenase (NADP+) / methenyltetrahydrofolate cyclohydrolase: folD (BQ02960).
(3) 5,10-Methenyltetrahydrofolate <=> 10-Formyltetrahydrofolate. 5,10-Methenyltetrahydrofolate + H2O <=> 10-Formyltetrahydrofolate + H+ (R01655, EC 3.5.4.9). Catalysed by methylenetetrahydrofolate dehydrogenase (NADP+) / methenyltetrahydrofolate cyclohydrolase: folD.
(4) 10-Formyltetrahydrofolate <=> Tetrahydrofolate. Reaction R00943. No gene is listed for this step.

Further reactions
- Tetrahydrofolate <=> 5,10-Methylenetetrahydrofolate. [Protein]-S8-aminomethyldihydrolipoyllysine + Tetrahydrofolate <=> Dihydrolipoylprotein + 5,10-Methylenetetrahydrofolate + Ammonia (R04125, EC 2.1.2.10). Catalysed by glycine cleavage system T protein (aminomethyltransferase): gcvT (BQ10130).
- 5,10-Methylenetetrahydrofolate <=> Dihydrofolate. dUMP + 5,10-Methylenetetrahydrofolate <=> Dihydrofolate + dTMP (R02101, EC 2.1.1.45). Catalysed by thymidylate synthase: thyA (BQ08630).
- Dihydrofolate <=> Tetrahydrofolate. Tetrahydrofolate + NAD+ <=> Dihydrofolate + NADH + H+ (R00936, EC 1.5.1.3). Catalysed by dihydrofolate reductase: folA (BQ08620).
- Dihydrofolate <=> Tetrahydrofolate. Tetrahydrofolate + NADP+ <=> Dihydrofolate + NADPH + H+ (R00939, EC 1.5.1.3). Catalysed by dihydrofolate reductase: folA.
- 5,10-Methenyltetrahydrofolate => Folinic acid. Folinic acid <=> 5,10-Methenyltetrahydrofolate + H2O (R02300, EC 2.1.2.10). Catalysed by glycine cleavage system T protein (aminomethyltransferase): gcvT.
- Folinic acid => 5,10-Methenyltetrahydrofolate. ATP + Folinic acid + H+ <=> ADP + Orthophosphate + 5,10-Methenyltetrahydrofolate (R02301, EC 6.3.3.2). Catalysed by 5-formyltetrahydrofolate cyclo-ligase: BQ11340.
- 5,10-Methenyltetrahydrofolate => Tetrahydrofolate. 5'-Phosphoribosylglycinamide + 5,10-Methenyltetrahydrofolate + H2O <=> 5'-Phosphoribosyl-N-formylglycinamide + Tetrahydrofolate (R04326, EC 2.1.2.2). Catalysed by phosphoribosylglycinamide formyltransferase 1: purN (BQ07390).
- 10-Formyltetrahydrofolate => Tetrahydrofolate. L-Methionyl-tRNA + 10-Formyltetrahydrofolate <=> Tetrahydrofolate + N-Formylmethionyl-tRNA (R03940, EC 2.1.2.9). Catalysed by methionyl-tRNA formyltransferase: fmt (BQ00680).
- 10-Formyltetrahydrofolate <=> Tetrahydrofolate. 10-Formyltetrahydrofolate + 5'-Phosphoribosylglycinamide <=> Tetrahydrofolate + 5'-Phosphoribosyl-N-formylglycinamide (R04325, EC 2.1.2.2). Catalysed by phosphoribosylglycinamide formyltransferase 1: purN.
- 10-Formyltetrahydrofolate <=> Tetrahydrofolate. 10-Formyltetrahydrofolate + 1-(5'-Phosphoribosyl)-5-amino-4-imidazolecarboxamide <=> Tetrahydrofolate + 1-(5'-Phosphoribosyl)-5-formamido-4-imidazolecarboxamide (R04560, EC 2.1.2.3). Catalysed by phosphoribosylaminoimidazolecarboxamide formyltransferase / IMP cyclohydrolase: purH (BQ12870).
- Folate => Tetrahydrofolate. Tetrahydrofolate + 2 NAD+ <=> Folate + 2 NADH + 2 H+ (R00937, EC 1.5.1.3). Catalysed by dihydrofolate reductase: folA.
- Folate => Tetrahydrofolate. Tetrahydrofolate + 2 NADP+ <=> Folate + 2 NADPH + 2 H+ (R00940, EC 1.5.1.3). Catalysed by dihydrofolate reductase: folA.
- Folate <=> Dihydrofolate. Dihydrofolate + NAD+ <=> Folate + NADH + H+ (R02235, EC 1.5.1.3). Catalysed by dihydrofolate reductase: folA.
- Folate <=> Dihydrofolate. Dihydrofolate + NADP+ <=> Folate + NADPH + H+ (R02236, EC 1.5.1.3). Catalysed by dihydrofolate reductase: folA.

This pathway is One carbon pool by folate - Bartonella quintana Toulouse.
KEGG pathway bqu00670
Class: Metabolism > Metabolism of cofactors and vitamins

Modules complete in this genome
- Glycine cleavage system (M00621)
